# Biosynthesis of nucleotide sugars - Streptomyces solicathayae
KEGG pathway ssli01250
Organism: Streptomyces solicathayae (Prokaryotes > Bacteria > Actinomycetota > Streptomyces)
Projected from a reference pathway through KEGG orthologs, so not all of it need apply to this organism.
Only part of this genome's gene assignments is listed here.
Class: Pathway map

## UDP-GlcNAc biosynthesis, prokaryotes, Fru-6P => UDP-GlcNAc (module M00909, complete in this genome)
Step 1: D-Fructose 6-phosphate => D-Glucosamine 6-phosphate. L-Glutamine + D-Fructose 6-phosphate <=> L-Glutamate + D-Glucosamine 6-phosphate (R00768, EC 2.6.1.16). Catalysed by glutamine---fructose-6-phosphate transaminase (isomerizing): glmS (R2D22_15060), glmS (R2D22_23635).
Step 2: D-Glucosamine 6-phosphate => alpha-D-Glucosamine 1-phosphate. alpha-D-Glucosamine 1-phosphate <=> D-Glucosamine 6-phosphate (R02060, EC 5.4.2.10). Catalysed by phosphoglucosamine mutase: glmM (R2D22_15095).
Step 3: alpha-D-Glucosamine 1-phosphate => N-Acetyl-alpha-D-glucosamine 1-phosphate. Acetyl-CoA + alpha-D-Glucosamine 1-phosphate <=> CoA + N-Acetyl-alpha-D-glucosamine 1-phosphate (R05332, EC 2.3.1.157). Catalysed by bifunctional UDP-N-acetylglucosamine pyrophosphorylase / glucosamine-1-phosphate N-acetyltransferase: glmU (R2D22_22145).
Step 4: N-Acetyl-alpha-D-glucosamine 1-phosphate => UDP-N-acetyl-alpha-D-glucosamine. UTP + N-Acetyl-alpha-D-glucosamine 1-phosphate <=> Diphosphate + UDP-N-acetyl-alpha-D-glucosamine (R00416, EC 2.7.7.23). Catalysed by bifunctional UDP-N-acetylglucosamine pyrophosphorylase / glucosamine-1-phosphate N-acetyltransferase: glmU.

## UDP-Gal biosynthesis, Gal => UDP-Gal (module M00554, complete in this genome)
Step 1: alpha-D-Galactose => alpha-D-Galactose 1-phosphate. ATP + alpha-D-Galactose <=> ADP + alpha-D-Galactose 1-phosphate (R01092, EC 2.7.1.6). Catalysed by galactokinase: galK (R2D22_22080).
Step 2: alpha-D-Galactose 1-phosphate => UDP-alpha-D-galactose. UDP-glucose + alpha-D-Galactose 1-phosphate <=> D-Glucose 1-phosphate + UDP-alpha-D-galactose (R00955, EC 2.7.7.12). Catalysed by UDPglucose--hexose-1-phosphate uridylyltransferase: galT (R2D22_22070).

## GDP-Man biosynthesis, Fru-6P => GDP-Man (module M01000, complete in this genome)
Step 1: D-Fructose 6-phosphate <=> D-Mannose 6-phosphate. D-Mannose 6-phosphate <=> D-Fructose 6-phosphate (R00772, EC 5.3.1.8). Catalysed by mannose-6-phosphate isomerase: manA (R2D22_22715).
Step 2: D-Mannose 6-phosphate <=> D-Mannose 1-phosphate (R01818, EC 5.4.2.8). Catalysed by phosphomannomutase: R2D22_14190.
Step 3: D-Mannose 1-phosphate => GDP-mannose. Reaction R00885.

## UDP-Glc biosynthesis, Glc => UDP-Glc (module M00549, partly present)
Step 1: alpha-D-Glucose => alpha-D-Glucose 6-phosphate. ATP + alpha-D-Glucose <=> ADP + alpha-D-Glucose 6-phosphate (R01786, EC 2.7.1.2). Catalysed by glucokinase: R2D22_20350, R2D22_27050.
Step 2: alpha-D-Glucose 6-phosphate => D-Glucose 1-phosphate. Reaction R00959.
Step 3: D-Glucose 1-phosphate => UDP-glucose. UTP + D-Glucose 1-phosphate <=> Diphosphate + UDP-glucose (R00289, EC 2.7.7.9). Catalysed by UTP--glucose-1-phosphate uridylyltransferase: galU (R2D22_21810).

## Further reactions
- D-Glucose 1-phosphate => CDP-glucose. CTP + D-Glucose 1-phosphate <=> Diphosphate + CDP-glucose (R00956, EC 2.7.7.33). Catalysed by glucose-1-phosphate cytidylyltransferase: R2D22_03260.
- GDP-mannose => GDP-4-dehydro-6-deoxy-D-mannose. GDP-mannose <=> GDP-4-dehydro-6-deoxy-D-mannose + H2O (R00888, EC 4.2.1.47). Catalysed by GDPmannose 4,6-dehydratase: gmd (R2D22_05235).
- UDP-glucose <=> UDP-alpha-D-galactose (R00291, EC 5.1.3.2). Catalysed by UDP-glucose 4-epimerase: galE (R2D22_01840).
- alpha-D-Glucose 6-phosphate <=> D-Fructose 6-phosphate (R13199, EC 5.3.1.9). Catalysed by glucose-6-phosphate isomerase: pgi (R2D22_28275).

## Modules complete in this genome
- UDP-Gal biosynthesis, Gal => UDP-Gal (M00554)
- UDP-GlcNAc biosynthesis, prokaryotes, Fru-6P => UDP-GlcNAc (M00909)
- UDP-MurNAc biosynthesis, Fru-6P => UDP-MurNAc (M00995)
- GDP-Man biosynthesis, Fru-6P => GDP-Man (M01000)
